Transport, Outer Membrane in an organism or community that the file does not name
Subsystem of 895 (emmaatlls/git_repository_emma), a genome-scale metabolic model of an organism or community that the file does not name. It holds 68 reactions and 20 genes.
The model file names no subsystems; reactions are grouped by the subsystem or pathway that their identifiers have in BiGG, VMH, KEGG or MetaCyc, so a group may be only a fragment of its pathway.

reaction | equation | compartment | EC | gene rule | PMID
3-methylbutanoic acid transport via diffusion (extracellular to periplasm) | 3-Methylbutanoic acid [extracellular space] <=> 3-Methylbutanoic acid [periplasm] | several | - | OKGECE_03211 | -
4-Hydroxybenzoate transport (extracellular) | 4-Hydroxybenzoate [extracellular space] <=> 4-Hydroxybenzoate [periplasm] | several | - | OKGECE_03211 | -
Arsenate transporter (extracellular to periplasm) | Arsenate [extracellular space] <=> Arsenate [periplasm] | several | - | OKGECE_03211 | -
Benzoate transport via diffusion (extracellular to periplasm) | Benzoate [extracellular space] <=> Benzoate [periplasm] | several | - | OKGECE_03211 | -
Chloramphenicol transport via TolC system | Chloramphenicol [periplasm] + H+ [periplasm] => Chloramphenicol [extracellular space] + H+ [cytosol] | several | - | (OKGECE_00409 and OKGECE_00410) or (OKGECE_00476 and OKGECE_01051 and OKGECE_02496) or (OKGECE_01051 and OKGECE_02496 and OKGECE_02497) or (OKGECE_02496 and OKGECE_02497 and OKGECE_02498) | -
Co transport via diffusion (extracellular to periplasm) | Carbon monoxide [extracellular space] <=> Carbon monoxide [periplasm] | several | - | none (spontaneous) | -
Cupper transport via ton system  extracellular | Copper [extracellular space] + H+ [periplasm] => Copper [periplasm] + H+ [cytosol] | several | - | OKGECE_00527 and OKGECE_02350 | -
Fatty acid (dodecanoate) transport via facilitated irreversible diffusion (extracellular to periplasm) | Dodecanoate (n-C12:0) [extracellular space] => Dodecanoate (n-C12:0) [periplasm] | several | - | OKGECE_02886 | -
Doxorubicin transport via TolC system | Doxorubicin [periplasm] + H+ [periplasm] => Doxorubicin [extracellular space] + H+ [cytosol] | several | - | (OKGECE_00476 and OKGECE_01051 and OKGECE_02496) or (OKGECE_01051 and OKGECE_02496 and OKGECE_02497) | -
Ferric-dicitrate transport via ton system (extracellular) | Fe(III)dicitrate [extracellular space] + H+ [periplasm] => Fe(III)dicitrate [periplasm] + H+ [cytosol] | several | - | OKGECE_00527 or (OKGECE_00527 and OKGECE_00528) or (OKGECE_00527 and OKGECE_00528 and OKGECE_02960) or (OKGECE_00527 and OKGECE_00776 and OKGECE_01750) | -
Fe-enterobactin transport via ton system (extracellular) | Fe-enterobactin [extracellular space] + H+ [periplasm] => Fe-enterobactin [periplasm] + H+ [cytosol] | several | - | (OKGECE_00527 and OKGECE_00602) or (OKGECE_00527 and OKGECE_01750) or (OKGECE_00527 and OKGECE_00528 and OKGECE_00669) or (OKGECE_00527 and OKGECE_00528 and OKGECE_01379) or (OKGECE_00527 and OKGECE_00528 and OKGECE_00669 and OKGECE_02960) or (OKGECE_00527 and OKGECE_00528 and OKGECE_01379 and OKGECE_02960) | -
Fusidic acid transport via TolC system | Fusidic acid [periplasm] + H+ [periplasm] => Fusidic acid [extracellular space] + H+ [cytosol] | several | - | (OKGECE_00476 and OKGECE_01051 and OKGECE_02496) or (OKGECE_01051 and OKGECE_02496 and OKGECE_02497) | -
Guanine transport via diffusion (extracellular to periplasm) | Guanine [extracellular space] <=> Guanine [periplasm] | several | - | OKGECE_03211 | -
Hexadecanoate transport via facilitated irreversible diffusion (extracellular to periplasm) | Hexadecanoate (n-C16:0) [extracellular space] => Hexadecanoate (n-C16:0) [periplasm] | several | - | OKGECE_02886 | -
Isobutyrate transport via diffusion (extracellular to periplasm) | Isobutyrate [extracellular space] <=> Isobutyrate [periplasm] | several | - | OKGECE_03211 | -
Octadecanoate transport via facilitated irreversible diffusion (extracellular to periplasm) | Octadecanoate (n-C18:0) [extracellular space] => Octadecanoate (n-C18:0) [periplasm] | several | - | OKGECE_02886 | -
Octadecenoate (n-C18:1) transport via facilitated irreversible diffusion (extracellular to periplasm) | Octadecenoate (n-C18:1) [extracellular space] => Octadecenoate (n-C18:1) [periplasm] | several | - | OKGECE_02886 | -
Oxalate:Formate antiporter (extracellular to periplasm) | Oxalate [extracellular space] <=> Oxalate [periplasm] | several | - | OKGECE_03211 | -
Heme ton dependend transport system  extracellular to periplasm | H+ [periplasm] + Protoheme [extracellular space] => H+ [cytosol] + Protoheme [periplasm] | several | - | OKGECE_00527 and OKGECE_02774 | -
Pentanoate transport via diffusion (extracellular to periplasm) | Pentanoate [extracellular space] <=> Pentanoate [periplasm] | several | - | OKGECE_03211 | -
Salmochelin S4 Fe III transport via ton system extracellular | H+ [periplasm] + Salmochelin-S4-Fe-III [extracellular space] => H+ [cytosol] + Salmochelin-S4-Fe-III [periplasm] | several | - | (OKGECE_00527 and OKGECE_00528) or (OKGECE_00527 and OKGECE_00528 and OKGECE_00602) or (OKGECE_00527 and OKGECE_00528 and OKGECE_00669) or (OKGECE_00527 and OKGECE_00528 and OKGECE_01796) or (OKGECE_00527 and OKGECE_00528 and OKGECE_00669 and OKGECE_02960) or (OKGECE_00527 and OKGECE_00528 and OKGECE_01379 and OKGECE_02960) or (OKGECE_00527 and OKGECE_00528 and OKGECE_01796 and OKGECE_02960) | -
Siroheme ton dependend transport system  extracellular to periplasm | H+ [periplasm] + Siroheme [extracellular space] => H+ [cytosol] + Siroheme [periplasm] | several | - | OKGECE_00527 and OKGECE_02774 | -
Toluene  outer membrane porin transport | Toluene [extracellular space] <=> Toluene [periplasm] | several | - | OKGECE_03211 | -
Tetradecanoate transport via facilitated irreversible diffusion (extracellular to periplasm) | Tetradecanoate (n-C14:0) [extracellular space] => Tetradecanoate (n-C14:0) [periplasm] | several | - | OKGECE_02886 | -
Tetracycline transport via TolC system | H+ [periplasm] + Tetracycline [periplasm] => H+ [cytosol] + Tetracycline [extracellular space] | several | - | (OKGECE_00409 and OKGECE_00410) or (OKGECE_00476 and OKGECE_01051 and OKGECE_02496) or (OKGECE_01051 and OKGECE_02496 and OKGECE_02497) or (OKGECE_02496 and OKGECE_02497 and OKGECE_02498) | -
Novobiocin transport via diffusion (extracellular to periplasm) | Novobiocin [extracellular space] <=> Novobiocin [periplasm] | several | - | none (spontaneous) | -
Novobiocin transport via TolC system | H+ [periplasm] + Novobiocin [periplasm] => H+ [cytosol] + Novobiocin [extracellular space] | several | - | (OKGECE_00476 and OKGECE_01051 and OKGECE_02496) or (OKGECE_01051 and OKGECE_02496 and OKGECE_02497) | -
Boundary reactions, extracellular space, both ways: 3,4-Dihydroxy-trans-cinnamate; Silver; (2R,4S)-2-methyl-2,3,3,4-tetrahydroxytetrahydrofuran; L alaninylhistidine; L alaninylleucine; L alaninylthreonine; L alaninyltryptophan; Ampicillin; Trans-Cinnamate; D Leucine; D Tyrosine; D Valine; Ferulate; Gallic acid; Glycol; L glycinylglutamine; L glycinylglutamate; Glycylglycine; L Glycinylmethionine; Glycylphenylalanine; L glycinylserine; L histidinylglycine; L histidinylhistidine; Leucylleucine; M-Xylene; Phenylethyl alcohol; P-methyltoluene.
Boundary reactions, periplasm, both ways: 3 Hydroxy 4 acetylthiobutanoic acid; Indole 3 acetate; 3 Hydroxy 4Z decenic acid; 3 Hydroxypentanoic acid; 3 hydroxynonanoic acid; 3 Hydroxy 10 phenyldecanoic acid; 3 Hydroxyphenylbutanoic acid; 3 Hydroxy 4 acetylthiobutanoic acid.
Boundary reactions, extracellular space, leaves the system: Linoleic acid (all cis C18:2) n-6; Maltohexaose; 10 Phenyldecanoic acid; 9 Phenylnonanoic acid; 8 Phenyloctanoic acid; 2 4 6 Trinitrotoluene.